One subsystem of Path2Models BMID000000142827, a genome-scale metabolic model of Helicobacter pylori (strain SouthAfrica7): 4 reactions and 4 genes.
The model assigns no subsystems; reactions are grouped by the KEGG pathway of their KEGG reaction, so a group may be only a fragment of its pathway. Arrows are two-way because the pipeline did not curate directions.

1. acyl-CoA:1-acyl-sn-glycerol-3-phosphate 2-O-acyltransferase, EC 2.3.1.51
   a 1,2-diacylglycerol-3-phosphate + CoA ⇌ 1-acyl-sn-glycerol 3-phosphate + acyl-CoA  (intracellular)
   Genes: HPSA_07825

2. acyl-CoA:sn-glycerol-3-phosphate 1-O-acyltransferase, EC 2.3.1.15
   CoA + 1-acyl-sn-glycerol 3-phosphate ⇌ acyl-CoA + sn-glycerol 3-phosphate(2-)  (intracellular)
   Genes: HPSA_01010 or HPSA_07190

3. ATP:1,2-diacylglycerol 3-phosphotransferase, EC 2.7.1.107
   H(+) + a 1,2-diacylglycerol-3-phosphate + ADP ⇌ ATP + 1,2-diacyl-sn-glycerol  (intracellular)
   Genes: HPSA_03320

4. 1,2-diacyl-sn-glycerol 3-phosphate phosphohydrolase, EC 3.1.3.4, 3.1.3.81
   1,2-diacyl-sn-glycerol + phosphate ⇌ a 1,2-diacylglycerol-3-phosphate + H2O  (intracellular)
   Genes: HPSA_03320

Genes: HPSA_07825, HPSA_01010, HPSA_07190, HPSA_03320

Subsystem: Glycerolipid metabolism